Cardiolipin Biosynthesis CL(20:4(5Z,8Z,11Z,14Z)/18:2(9Z,12Z)/22:5(7Z,10Z,13Z,16Z,19Z)/22:5(7Z,10Z,13Z,16Z,19Z)) (SMP0029690, PW030567)

Organism: Homo sapiens
Category: Metabolite Pathway / Metabolic

Description:
Cardiolipin (CL) is an important component of the inner mitochondrial membrane where it constitutes about 20% of the total lipid composition. It is essential for the optimal function of numerous enzymes that are involved in mitochondrial energy metabolism. (Wikipedia) Cardiolipin biosynthesis occurs mainly in the mitochondria, but there also exists an alternative synthesis route for CDP-diacylglycerol that takes place in the endoplasmic reticulum. This second route may supplement this pathway. All membrane-localized enzymes are coloured dark green in the image. First, dihydroxyacetone phosphate (or glycerone phosphate) from glycolysis is used by the cytosolic enzyme glycerol-3-phosphate dehydrogenase [NAD(+)] to synthesize sn-glycerol 3-phosphate. Second, the mitochondrial outer membrane enzyme glycerol-3-phosphate acyltransferase esterifies an acyl-group to the sn-1 position of sn-glycerol 3-phosphate to form 1-acyl-sn-glycerol 3-phosphate (lysophosphatidic acid or LPA). Third, the enzyme 1-acyl-sn-glycerol-3-phosphate acyltransferase converts LPA into phosphatidic acid (PA or 1,2-diacyl-sn-glycerol 3-phosphate) by esterifying an acyl-group to the sn-2 position of the glycerol backbone. PA is then transferred to the inner mitochondrial membrane to continue cardiolipin synthesis. Fourth, magnesium-dependent phosphatidate cytidylyltransferase catalyzes the conversion of PA into CDP-diacylglycerol. Fifth, CDP-diacylglycerol--glycerol-3-phosphate 3-phosphatidyltransferase synthesizes phosphatidylglycerophosphate (PGP). Sixth, phosphatidylglycerophosphatase and protein-tyrosine phosphatase dephosphorylates PGP to form phosphatidylglycerol (PG). Last, cardiolipin synthase catalyzes the synthesis of cardiolipin by transferring a phosphatidyl group from a second CDP-diacylglycerol to PG. It requires a divalent metal cation cofactor.

Reactions:
1. NADH + Dihydroxyacetone phosphate + Hydrogen Ion => NAD + Glycerol 3-phosphate; catalyst: Glycerol-3-phosphate dehydrogenase [NAD(+)], cytoplasmic (GPD1)
2. Arachidonyl-CoA + Glycerol 3-phosphate => Coenzyme A + LPA(20:4(5Z,8Z,11Z,14Z)/0:0); catalyst: Glycerol-3-phosphate acyltransferase 1, mitochondrial (GPAM)
3. Linoleoyl-CoA + LPA(20:4(5Z,8Z,11Z,14Z)/0:0) => PA(20:4(5Z,8Z,11Z,14Z)/18:2(9Z,12Z)) + Coenzyme A; catalyst: 1-acyl-sn-glycerol-3-phosphate acyltransferase epsilon (AGPAT5)
4. PA(20:4(5Z,8Z,11Z,14Z)/18:2(9Z,12Z)) + Cytidine triphosphate => CDP-DG(20:4(5Z,8Z,11Z,14Z)/18:2(9Z,12Z)) + Pyrophosphate; catalyst: Phosphatidate cytidylyltransferase 2 (CDS2); EC 2.7.7.41
5. CDP-DG(20:4(5Z,8Z,11Z,14Z)/18:2(9Z,12Z)) + Glycerol 3-phosphate => Cytidine monophosphate + PGP(20:4(5Z,8Z,11Z,14Z)/18:2(9Z,12Z)); catalyst: CDP-diacylglycerol--glycerol-3-phosphate 3-phosphatidyltransferase, mitochondrial (PGS1); EC 2.7.8.5
6. Water + PGP(20:4(5Z,8Z,11Z,14Z)/18:2(9Z,12Z)) => PG(20:4(5Z,8Z,11Z,14Z)/18:2(9Z,12Z)) + Phosphate; catalyst: Phosphatidylglycerophosphatase and protein-tyrosine phosphatase 1 (PTPMT1)
7. PG(20:4(5Z,8Z,11Z,14Z)/18:2(9Z,12Z)) + CDP-DG(22:5(7Z,10Z,13Z,16Z,19Z)/22:5(7Z,10Z,13Z,16Z,19Z)) => Cytidine monophosphate + CL(20:4(5Z,8Z,11Z,14Z)/18:2(9Z,12Z)/22:5(7Z,10Z,13Z,16Z,19Z)/22:5(7Z,10Z,13Z,16Z,19Z)); catalyst: Cardiolipin synthase (CRLS1)

Linked pathways:
Glycolysis via Dihydroxyacetone phosphate

Proteins:
Phosphatidate cytidylyltransferase 2 (CDS2, O95674); Cardiolipin synthase (CRLS1, Q9UJA2); CDP-diacylglycerol--glycerol-3-phosphate 3-phosphatidyltransferase, mitochondrial (PGS1, Q32NB8); Glycerol-3-phosphate acyltransferase 1, mitochondrial (GPAM, Q9HCL2); Glycerol-3-phosphate dehydrogenase [NAD(+)], cytoplasmic (GPD1, P21695); Phosphatidylglycerophosphatase and protein-tyrosine phosphatase 1 (PTPMT1, Q8WUK0); 1-acyl-sn-glycerol-3-phosphate acyltransferase epsilon (AGPAT5, Q9NUQ2)

Metabolites:
Arachidonyl-CoA; CDP-DG(20:4(5Z,8Z,11Z,14Z)/18:2(9Z,12Z)); CDP-DG(22:5(7Z,10Z,13Z,16Z,19Z)/22:5(7Z,10Z,13Z,16Z,19Z)); CL(20:4(5Z,8Z,11Z,14Z)/18:2(9Z,12Z)/22:5(7Z,10Z,13Z,16Z,19Z)/22:5(7Z,10Z,13Z,16Z,19Z)); Coenzyme A; Cytidine monophosphate; Cytidine triphosphate; Dihydroxyacetone phosphate; Glycerol 3-phosphate; Hydrogen Ion; LPA(20:4(5Z,8Z,11Z,14Z)/0:0); Linoleoyl-CoA; NAD; NADH; PA(20:4(5Z,8Z,11Z,14Z)/18:2(9Z,12Z)); PG(20:4(5Z,8Z,11Z,14Z)/18:2(9Z,12Z)); PGP(20:4(5Z,8Z,11Z,14Z)/18:2(9Z,12Z)); Phosphate; Pyrophosphate; Water

References:
PMID 16678169, PMID 21173190, PMID 22409430, PMID 18238778, PMID 16460752, PMID 24549054, PMID 7772607, PMID 14702039, PMID 17974005